Styrene degradation in Flavobacterium johnsoniae (strain ATCC 17061 / DSM 2064 / UW101)
Subsystem of Path2Models BMID000000140637, a genome-scale metabolic model of Flavobacterium johnsoniae (strain ATCC 17061 / DSM 2064 / UW101). It holds 2 reactions and 5 genes.
The model assigns no subsystems; reactions are grouped by the KEGG pathway of their KEGG reaction, so a group may be only a fragment of its pathway. Arrows are two-way because the pipeline did not curate directions.

1. Homogentisate:oxygen 1,2-oxidoreductase (decyclizing) (MNXR2959_i), EC 1.13.11.5
   H(+) + 4-maleylacetoacetate <=> homogentisate + dioxygen  (intracellular)
   Genes: FJOH_RS03815 or MetaCyc_GIXN_749_MONOMER

2. 4-fumarylacetoacetate fumarylhydrolase (MNXR2339_i), EC 3.7.1.2
   H2O + 4-fumarylacetoacetate(2-) <=> H(+) + acetoacetate + fumarate(2-)  (intracellular)
   Genes: fahA or MetaCyc_GIXN_5067_MONOMER or MetaCyc_GIXN_3477_MONOMER

Genes: FJOH_RS03815, MetaCyc_GIXN_749_MONOMER, fahA, MetaCyc_GIXN_5067_MONOMER, MetaCyc_GIXN_3477_MONOMER